Organism: Homo sapiens
Category: Metabolic

## Description
A triglyceride (TG, triacylglycerol, TAG, or triacylglyceride) is an ester derived from glycerol and three fatty acids. Triglycerides are the main constituents of body fat in humans and other animals, as well as vegetable fat. They are also present in the blood to enable the bidirectional transference of adipose fat and blood glucose from the liver, and are a major component of human skin oils. (Wikipedia) De novo biosynthesis of triglycerides is also known as the phosphatidic acid pathway, and it is mainly associated with the liver and adipose tissue. All membrane-localized enzymes are coloured dark green in the image. First, dihydroxyacetone phosphate (or glycerone phosphate) from glycolysis is used by the cytosolic enzyme glycerol-3-phosphate dehydrogenase [NAD(+)] to synthesize sn-glycerol 3-phosphate. Second, the mitochondrial outer membrane enzyme glycerol-3-phosphate acyltransferase esterifies an acyl-group to the sn-1 position of sn-glycerol 3-phosphate to form 1-acyl-sn-glycerol 3-phosphate (lysophosphatidic acid or LPA). The next three steps are localized to the endoplasmic reticulum membrane. The enzyme 1-acyl-sn-glycerol-3-phosphate acyltransferase converts LPA into phosphatidic acid (1,2-diacyl-sn-glycerol 3-phosphate) by esterifying an acyl-group to the sn-2 position of the glycerol backbone. Next, magnesium-dependent phosphatidate phosphatase catalyzes the conversion of phosphatidic acid into diacylglycerol. Last, the enzyme diacylglycerol O-acyltransferase synthesizes triacylglycerol from diacylglycerol and a fatty acyl-CoA.

## Steps
1. NADH + Dihydroxyacetone phosphate + Hydrogen Ion => NAD + Glycerol 3-phosphate; catalysed by Glycerol-3-phosphate dehydrogenase [NAD(+)], cytoplasmic (GPD1)
2. Anteisopentacosanoyl-CoA + Glycerol 3-phosphate => Coenzyme A + LPA(a-25:0/0:0); catalysed by Glycerol-3-phosphate acyltransferase 1, mitochondrial (GPAM)
3. LPA(a-25:0/0:0) + Isodocosanoyl-CoA => Coenzyme A + PA(a-25:0/i-22:0); catalysed by 1-acyl-sn-glycerol-3-phosphate acyltransferase alpha (AGPAT1)
4. Water + PA(a-25:0/i-22:0) => DG(a-25:0/i-22:0/0:0) + Phosphate; catalysed by Phosphatidate phosphatase LPIN1 (LPIN1)
5. DG(a-25:0/i-22:0/0:0) + Anteisoheptadecanoyl-CoA => Coenzyme A + TG(a-25:0/i-22:0/a-17:0); catalysed by Diacylglycerol O-acyltransferase 1 (DGAT1)

## Linked pathways
Glycolysis via Dihydroxyacetone phosphate

## Proteins
Glycerol-3-phosphate acyltransferase 1, mitochondrial (GPAM, Q9HCL2); Glycerol-3-phosphate dehydrogenase [NAD(+)], cytoplasmic (GPD1, P21695); 1-acyl-sn-glycerol-3-phosphate acyltransferase alpha (AGPAT1, Q99943); Diacylglycerol O-acyltransferase 1 (DGAT1, O75907); Phosphatidate phosphatase LPIN1 (LPIN1, Q14693)

## Metabolites
Anteisoheptadecanoyl-CoA; Anteisopentacosanoyl-CoA; Coenzyme A; DG(a-25:0/i-22:0/0:0); Dihydroxyacetone phosphate; Glycerol 3-phosphate; Hydrogen Ion; Isodocosanoyl-CoA; LPA(a-25:0/0:0); NAD; NADH; PA(a-25:0/i-22:0); Phosphate; TG(a-25:0/i-22:0/a-17:0); Water

## References
PMID 18238778, PMID 21873652, PMID 16214399, PMID 8944226, PMID 24549054, PMID 7772607, PMID 14702039, PMID 17974005

Pathway: De Novo Triacylglycerol Biosynthesis TG(a-25:0/i-22:0/a-17:0) (SMP0039563, PW040467)